bin_007 (David-Lee86/min-com-choc): guanosine ribonucleotides de novo biosynthesis
Organism: an organism or community that the file does not name
4 reactions and 5 genes.

1. ATP:nucleoside-diphosphate phosphatransferase (GDPKIN-RXN)
   ATP + GDP -> ADP + GTP  (cytosol)
   Genes: bin_007_contig14_507459_507884_+

2. IMP:NAD+ oxidoreductase (IMP-DEHYDROG-RXN)
   IMP + H2O + NAD+ <-> XMP + NADH + H+  (cytosol)
   Genes: bin_007_contig28_459887_461341_+

3. Xanthosine-5'-phosphate:L-glutamine amido-ligase (AMP-forming) (GMP-SYN-GLUT-RXN)
   XMP + H2O + L-glutamine + ATP -> 2 H+ + L-glutamate + GMP + diphosphate + AMP  (cytosol)
   Genes: (bin_007_contig28_462839_463012_+) or (bin_007_contig28_461446_462690_+)

4. ATP:(d)GMP phosphotransferase (GUANYL-KIN-RXN)
   ATP + GMP <-> ADP + GDP  (cytosol)
   Genes: bin_007_contig6_105477_106103_-